One subsystem of Photorhabdus luminescens subsp. laumondii TTO1 SEED model (ModelSEED/ProjectNotebooks), a genome-scale metabolic model of Photorhabdus laumondii subsp. laumondii TTO1: 5 reactions and 5 genes.

1. (S)-3-Hydroxyisobutyryl-CoA hydro-lyase, EC 4.2.1.17
   H2O + Methacrylyl-CoA <-> (S)-3-Hydroxyisobutyryl-CoA  (cytosol)
   Genes: (peg.3053) or (peg.4198)

2. 3-Hydroxy-2-methylpropanoate:NAD+ oxidoreductase, EC 1.1.1.31
   NAD + 3-Hydroxyisobutyrate <-> NADH + H+ + 3-Oxo-2-methylpropanoate  (cytosol)
   Genes: (peg.3053) or (peg.4198)

3. 2-methylpropanoyl-CoA:enzyme N6-(dihydrolipoyl)lysine, EC 2.3.1.168
   Dihydrolipoamide + Isobutyryl-CoA <-> CoA + S-(2-Methylpropionyl)-dihydrolipoamide  (cytosol)
   Genes: peg.2654

4. rxn07431, EC 1.2.4.4
   Lipoamide + 2-Methyl-1-hydroxypropyl-TPP <-> TPP + S-(2-Methylpropionyl)-dihydrolipoamide  (cytosol)
   Genes: (peg.1775) or (peg.2653)

5. rxn07430, EC 1.2.4.4
   TPP + H+ + 3-Methyl-2-oxobutanoate -> CO2 + 2-Methyl-1-hydroxypropyl-TPP  (cytosol)
   Genes: (peg.1775) or (peg.2653)

Genes: peg.3053, peg.4198, peg.1775, peg.2653, peg.2654

Subsystem: Valine degradation